One subsystem of blankName (QuantitativeBiology/ai-hackathon-humangem), a genome-scale metabolic model of Homo sapiens: 15 reactions and 10 genes.

reaction | equation | compartment | EC | gene rule | PMID
MAR06393 | hydroxide + monodehydroascorbate => dehydroascorbic acid + H2O | cytosol | - | - | 11160563
MAR06394 | ascorbate + lipoic acid <=> dehydroascorbic acid + dihydrolipoate | cytosol | 1.8.5.- | - | 11160563
MAR06396 | dehydroascorbic acid + H+ + NADPH => ascorbate + NADP+ | cytosol | - | GLRX2 or GLRX | -
MAR08619 | ascorbate + 2 H+ + 2 O2- => dehydroascorbic acid + 2 H2O2 | cytosol | - | - | -
glutathione:dehydroascorbate oxidoreductase | dehydroascorbic acid + 2 GSH => ascorbate + GSSG | cytosol | - | - | -
L-Dehydroascorbate lactonohydrolase | dehydroascorbic acid + H2O => 2,3-diketo-L-gulonate | cytosol | - | - | -
MAR08622 | 2,3-diketo-L-gulonate + H2O => CO2 + L-lyxonate | cytosol | - | - | -
MAR08623 | 2,3-diketo-L-gulonate + H2O => CO2 + L-xylonate | cytosol | - | - | -
MAR08624 | 2,3-diketo-L-gulonate + H2O2 => 2 H+ + oxalate + threonate | cytosol | - | - | -
MAR08625 | 2,3-diketo-L-gulonate + H2O => H+ + L-erythrulose + oxalate | cytosol | - | - | -
MAR06405 | H2O + lipoyllysine <=> lipoic acid + lysine | cytosol | 3.1.1.13 | LIPA or CEL | 2502979
MAR08345 | D-glucurono-6,3-lactone + H2O <=> glucuronate + H+ | endoplasmic reticulum | - | - | -
L-Gulono-1,4-lactone lactonohydrolase | H2O + L-gulono-1,4-lactone <=> H+ + L-gulonate | endoplasmic reticulum | - | RGN | -
MAR08348 | D-glucurono-6,3-lactone + H+ + NADPH <=> L-gulono-1,4-lactone + NADP+ | cytosol | - | - | -
D-Glucuronolactone:NAD+ oxidoreductase | D-glucurono-6,3-lactone + 2 H2O + NAD+ => D-glucarate + 3 H+ + NADH | cytosol | 1.2.1.3 | ALDH3A2 or ALDH2 or ALDH1B1 or ALDH9A1 or ALDH7A1 | -

Genes: GLRX2, GLRX, LIPA, CEL, RGN, ALDH3A2, ALDH2, ALDH1B1, ALDH9A1, ALDH7A1

Subsystem: Ascorbate and aldarate metabolism